Brevundimonas-naejangsanensis (paromita98/RECONSTRUCTION-OF-GENOME-SCALE-METABOLIC-MODEL): L-asparagine biosynthesis III (tRNA-dependent)
Organism: Brevundimonas naejangsanensis
5 reactions and 4 genes.

1. L-Glutamine amidohydrolase, EC 3.5.1.38, 3.5.1.2
   H2O + L-Glutamine → NH3 + L-Glutamate  (cytosol)
   Genes: NZ_CP032707_1_1835118_1834471

2. D-Glutamine amidohydrolase, EC 3.5.1.38, 3.5.1.2
   H2O + D-Glutamine → NH3 + D-Glutamate  (cytosol)
   Genes: NZ_CP032707_1_1835118_1834471

3. L-Aspartate:tRNA(Asp) ligase (AMP-forming), EC 6.1.1.23, 6.1.1.12
   ATP + L-Aspartate + tRNA(Asp) ⇌ PPi + H+ + AMP + L-Aspartyl-tRNA(Asp)  (cytosol)
   Genes: NZ_CP032707_1_3002234_3000414

4. L-Aspartate:tRNAAsn ligase (AMP-forming), EC 6.1.1.23
   ATP + L-Aspartate + tRNA(Asn) → PPi + H+ + AMP + Asp-tRNA(Asn)  (cytosol)
   Genes: NZ_CP032707_1_3002234_3000414

5. asparaginyl-tRNA synthase (glutamine-hydrolysing), EC 6.3.5.6
   2 H2O + ATP + L-Glutamine + Asp-tRNA(Asn) → Phosphate + 2 H+ + ADP + L-Glutamate + tRNA(Asn) + L-Asparagine  (cytosol)
   Genes: NZ_CP032707_1_2625884_2627359 and NZ_CP032707_1_2627407_2628849

Genes: NZ_CP032707_1_1835118_1834471, NZ_CP032707_1_3002234_3000414, NZ_CP032707_1_2625884_2627359, NZ_CP032707_1_2627407_2628849